# Metabolic pathways - Paenibacillus sp. FSL R7-0331 (part 7 of 7)
KEGG pathway paee01100
Organism: Paenibacillus sp. FSL R7-0331 (Prokaryotes > Bacteria > Bacilli > Paenibacillus)
The steps and any description are KEGG's general ones. This genome's genes are matched to them by orthology.

## Further reactions
Lactosylceramide <=> Glucosylceramide. Lactosylceramide + H2O <=> Glucosylceramide + D-Galactose (R03355, EC 3.2.1.23). Catalysed by beta-galactosidase: R70331_06885, R70331_07830, R70331_08055, R70331_08745, R70331_11725, R70331_15120, R70331_22245, R70331_24400, R70331_27980.
Cys-Gly <=> Glycine + L-Cysteine. Cys-Gly + H2O <=> L-Cysteine + Glycine (R00899, EC 3.4.11.1). Catalysed by leucyl aminopeptidase: R70331_06495.
R-S-Cysteinylglycine <=> S-Substituted L-cysteine. R-S-Cysteinylglycine + H2O <=> S-Substituted L-cysteine + Glycine (R04951, EC 3.4.11.1). Catalysed by leucyl aminopeptidase: R70331_06495.
Glutathione disulfide <=> Glutathione. Hydrogen peroxide + 2 Glutathione <=> Glutathione disulfide + 2 H2O (R00274, EC 1.11.1.9). Catalysed by glutathione peroxidase: R70331_05800, R70331_07425, R70331_27800, R70331_29650.
L-Fucose <=> L-Fuculose (R03163, EC 5.3.1.25, 5.3.1.3). Catalysed by L-fucose/D-arabinose isomerase: fucI (R70331_24485).
L-Fuculose 1-phosphate <=> Glycerone phosphate. L-Fuculose 1-phosphate <=> Glycerone phosphate + (S)-Lactaldehyde (R02262, EC 4.1.2.17). Catalysed by L-fuculose-phosphate aldolase: R70331_24475.
L-Fucono-1,5-lactone <=> L-Fuconate. L-Fucono-1,5-lactone + H2O <=> L-Fuconate (R10689, EC 3.1.1.120). Catalysed by L-fucono-1,5-lactonase: R70331_26825.
Peptide <=> L-Proline. Peptide + H2O <=> L-Proline + Peptide (R00135, EC 3.4.11.5). Catalysed by proline iminopeptidase: R70331_30675.
4-Hydroxy-2-oxoglutarate <=> Glyoxylate. 4-Hydroxy-2-oxoglutarate <=> Pyruvate + Glyoxylate (R00470, EC 4.1.3.42). Catalysed by 2-dehydro-3-deoxyphosphogluconate aldolase / (4S)-4-hydroxy-2-oxoglutarate aldolase: R70331_23990.
L-Asparagine <=> L-Aspartate. L-Asparagine + H2O <=> L-Aspartate + Ammonia (R00485, EC 3.5.1.1). Catalysed by L-asparaginase: R70331_19660.
L-Asparagine <=> L-Aspartate. ATP + L-Aspartate + L-Glutamine + H2O <=> AMP + Diphosphate + L-Asparagine + L-Glutamate (R00578, EC 6.3.5.4). Catalysed by asparagine synthase (glutamine-hydrolysing): R70331_03600, R70331_25115.
ITP <=> IMP. ITP + H2O <=> IMP + Diphosphate (R00720, EC 3.6.1.66). Catalysed by XTP/dITP diphosphohydrolase: R70331_16370, R70331_25150.
ITP <=> IDP. ATP + IDP <=> ADP + ITP (R00722, EC 2.7.4.6). Catalysed by nucleoside-diphosphate kinase: R70331_20400.
Ethanol <=> Acetaldehyde. Ethanol + NADP+ <=> Acetaldehyde + NADPH + H+ (R00746, EC 1.1.1.2). Catalysed by alcohol dehydrogenase (NADP+): R70331_15955.
Ethanol <=> Acetaldehyde. Ethanol + NAD+ <=> Acetaldehyde + NADH + H+ (R00754, EC 1.1.1.1). Catalysed by acetaldehyde dehydrogenase / alcohol dehydrogenase: R70331_21575.
D-Sorbitol <=> D-Fructose. D-Sorbitol + NAD+ <=> D-Fructose + NADH + H+ (R00875, EC 1.1.1.14). Catalysed by L-iditol 2-dehydrogenase: R70331_15585.
D-Ribose <=> D-Ribose 5-phosphate. ATP + D-Ribose <=> ADP + D-Ribose 5-phosphate (R01051, EC 2.7.1.15). Catalysed by ribokinase: R70331_03790.
ADP-ribose <=> D-Ribose 5-phosphate. ADP-ribose + H2O <=> AMP + D-Ribose 5-phosphate (R01054, EC 3.6.1.13, 3.6.1.-). Catalysed by ADP-ribose diphosphatase: R70331_21140.
Butanal <=> Butanoyl-CoA. Butanal + CoA + NAD+ <=> Butanoyl-CoA + NADH + H+ (R01172, EC 1.2.1.10). Catalysed by acetaldehyde dehydrogenase / alcohol dehydrogenase: R70331_21575; acetaldehyde dehydrogenase: R70331_28780.
O-Acetyl-L-homoserine <=> L-Homocysteine. O-Acetyl-L-homoserine + Hydrogen sulfide <=> L-Homocysteine + Acetate (R01287, EC 2.5.1.49). Catalysed by O-acetylhomoserine (thiol)-lyase: R70331_27740.
2-Oxosuccinamate <=> Oxaloacetate. 2-Oxosuccinamate + H2O <=> Oxaloacetate + Ammonia (R00348, EC 3.5.1.3). Catalysed by omega-amidase: R70331_02440.
1,4-beta-D-Xylan <=> D-Xylose. D-Xylose + 1,4-beta-D-Xylan <=> 1,4-beta-D-Xylan + H2O (R01433, EC 3.2.1.37). Catalysed by xylan 1,4-beta-xylosidase: R70331_06855, R70331_07475, R70331_08180, R70331_09555, R70331_11700, R70331_12035, R70331_15730, R70331_18770, R70331_22615, R70331_27120; xylan 1,4-beta-xylosidase: R70331_22265.
D-Xylose <=> D-Xylonolactone. D-Xylose + NAD+ <=> D-Xylonolactone + NADH + H+ (R01429, EC 1.1.1.121, 1.1.1.175). Catalysed by D-xylose 1-dehydrogenase (NADP+, D-xylono-1,5-lactone-forming): R70331_29815.
D-Xylose <=> D-Xylonolactone. D-Xylose + NADP+ <=> D-Xylonolactone + NADPH + H+ (R01430, EC 1.1.1.179). Catalysed by D-xylose 1-dehydrogenase (NADP+, D-xylono-1,5-lactone-forming): R70331_29815.
D-Xylose <=> D-Xylulose (R01432, EC 5.3.1.5). Catalysed by xylose isomerase: R70331_27695.
Cob(I)alamin <=> Cobamide coenzyme. ATP + Cob(I)alamin <=> Triphosphate + Cobamide coenzyme (R01492, EC 2.5.1.17). Catalysed by cob(I)alamin adenosyltransferase: R70331_09200.
Deoxycytidine <=> dCMP. dCMP + H2O <=> Deoxycytidine + Orthophosphate (R01664, EC 3.1.3.5, 3.1.3.-). Catalysed by 2',3'-cyclic-nucleotide 2'-phosphodiesterase / 3'-nucleotidase / 5'-nucleotidase: R70331_09345; pyrimidine 5'-nucleotidase: R70331_06225.
Deoxycytidine <=> dCMP. ATP + Deoxycytidine <=> ADP + dCMP (R01666, EC 2.7.1.74). Catalysed by deoxyadenosine/deoxycytidine kinase: R70331_10825.
(R)-S-Lactoylglutathione <=> (R)-Lactate. (R)-S-Lactoylglutathione + H2O <=> Glutathione + (R)-Lactate (R01736, EC 3.1.2.6). Catalysed by hydroxyacylglutathione hydrolase: R70331_11720, R70331_27490.
O-Acetyl-L-homoserine <=> L-Homoserine. Acetyl-CoA + L-Homoserine <=> CoA + O-Acetyl-L-homoserine (R01776, EC 2.3.1.31). Catalysed by homoserine O-succinyltransferase/O-acetyltransferase: R70331_09325.
O-Acetyl-L-homoserine <=> L-Homocysteine. O-Acetyl-L-homoserine + Thiosulfate + Thioredoxin + H+ <=> L-Homocysteine + Sulfite + Thioredoxin disulfide + Acetate (R02026). Catalysed by cystathionine gamma-synthase: R70331_09330; O-acetylhomoserine (thiol)-lyase: R70331_27740.
Imidazole-4-acetaldehyde <=> Imidazole-4-acetate. Imidazole-4-acetaldehyde + NAD+ + H2O <=> Imidazole-4-acetate + NADH + H+ (R04065, EC 1.2.1.3). Catalysed by aldehyde dehydrogenase (NAD+): R70331_26860.
D-Mannitol 1-phosphate <=> D-Fructose 6-phosphate. D-Mannitol 1-phosphate + NAD+ <=> D-Fructose 6-phosphate + NADH + H+ (R00758, EC 1.1.1.17). Catalysed by mannitol-1-phosphate 5-dehydrogenase: R70331_08390, R70331_27960.
(S)-Lactaldehyde <=> (S)-Lactate. (S)-Lactaldehyde + NAD+ + H2O <=> (S)-Lactate + NADH + H+ (R01446, EC 1.2.1.22). Catalysed by lactaldehyde dehydrogenase / glycolaldehyde dehydrogenase: R70331_15710.
(S)-Lactaldehyde <=> Methylglyoxal. (S)-Lactaldehyde + NADP+ <=> Methylglyoxal + NADPH + H+ (R02260, EC 1.1.1.283). Catalysed by methylglyoxal/glyoxal reductase: R70331_11095, R70331_25125.
(S)-Lactaldehyde <=> Methylglyoxal. (S)-Lactaldehyde + NAD+ <=> Methylglyoxal + NADH + H+ (R10715, EC 1.1.1.6). Catalysed by glycerol dehydrogenase: gldA.
Nicotinamide-beta-riboside <=> Nicotinamide. Nicotinamide-beta-riboside + Orthophosphate <=> Nicotinamide + alpha-D-Ribose 1-phosphate (R02294, EC 2.4.2.1). Catalysed by purine-nucleoside phosphorylase: R70331_21095; purine-nucleoside phosphorylase: R70331_16050.
Nicotinamide-beta-riboside <=> Nicotinamide D-ribonucleotide. Nicotinamide D-ribonucleotide + H2O <=> Nicotinamide-beta-riboside + Orthophosphate (R02323, EC 3.1.3.5). Catalysed by 2',3'-cyclic-nucleotide 2'-phosphodiesterase / 3'-nucleotidase / 5'-nucleotidase: R70331_09345.
Nicotinamide D-ribonucleotide <=> NAD+. NAD+ + H2O <=> AMP + Nicotinamide D-ribonucleotide (R00103, EC 3.6.1.22). Catalysed by NAD+ diphosphatase: R70331_05175, R70331_30490.
Nicotinamide D-ribonucleotide <=> NAD+. ATP + Nicotinamide D-ribonucleotide <=> Diphosphate + NAD+ (R00137, EC 2.7.7.1, 2.7.7.18). Catalysed by nicotinate-nucleotide adenylyltransferase: nadD; HTH-type transcriptional regulator, transcriptional repressor of NAD biosynthesis genes: R70331_22100.
Nicotinamide-beta-riboside <=> Nicotinamide D-ribonucleotide. ATP + Nicotinamide-beta-riboside <=> ADP + Nicotinamide D-ribonucleotide (R02324, EC 2.7.1.22). Catalysed by HTH-type transcriptional regulator, transcriptional repressor of NAD biosynthesis genes: R70331_22100.
L-Rhamnose <=> L-Rhamnulose (R02437, EC 5.3.1.14). Catalysed by L-rhamnose isomerase: R70331_17610.
L-Rhamnulose <=> L-Rhamnulose 1-phosphate. ATP + L-Rhamnulose <=> ADP + L-Rhamnulose 1-phosphate (R03014, EC 2.7.1.5). Catalysed by rhamnulokinase: R70331_17615, R70331_24480.
L-Rhamnulose 1-phosphate <=> Glycerone phosphate. L-Rhamnulose 1-phosphate <=> Glycerone phosphate + (S)-Lactaldehyde (R02263, EC 4.1.2.19). Catalysed by rhamnulose-1-phosphate aldolase: R70331_17605.
Deoxycytidine <=> Deoxyuridine. Deoxycytidine + H2O <=> Deoxyuridine + Ammonia (R02485, EC 3.5.4.5). Catalysed by cytidine deaminase: R70331_11995, R70331_23125, R70331_23695.
Deoxyuridine <=> dUMP. ATP + Deoxyuridine <=> ADP + dUMP (R02099, EC 2.7.1.21). Catalysed by thymidine kinase: R70331_21205.
Deoxyuridine <=> dUMP. dUMP + H2O <=> Deoxyuridine + Orthophosphate (R02102, EC 3.1.3.5, 3.1.3.-). Catalysed by 2',3'-cyclic-nucleotide 2'-phosphodiesterase / 3'-nucleotidase / 5'-nucleotidase: R70331_09345; pyrimidine 5'-nucleotidase: R70331_06225.
Deoxyuridine <=> Uracil. Deoxyuridine + Orthophosphate <=> Uracil + 2-Deoxy-D-ribose 1-phosphate (R02484, EC 2.4.2.2, 2.4.2.1). Catalysed by pyrimidine-nucleoside phosphorylase: deoA; purine-nucleoside phosphorylase: R70331_21095; purine-nucleoside phosphorylase: R70331_16050.
(R)-S-Lactoylglutathione <=> Methylglyoxal. (R)-S-Lactoylglutathione <=> Glutathione + Methylglyoxal (R02530, EC 4.4.1.5). Catalysed by lactoylglutathione lyase: R70331_06330, R70331_10470, R70331_21715.
Mannitol <=> D-Mannitol 1-phosphate. Protein N(pi)-phospho-L-histidine + Mannitol <=> Protein histidine + D-Mannitol 1-phosphate (R02704, EC 2.7.1.197). Catalysed by mannitol PTS system EIIA component: R70331_08385; mannitol PTS system EIICBA or EIICB component: R70331_08375.
beta-D-Fructose 6-phosphate <=> alpha-D-Glucose 6-phosphate. alpha-D-Glucose 6-phosphate <=> beta-D-Fructose 6-phosphate (R02740, EC 5.3.1.9). Catalysed by glucose-6-phosphate isomerase: R70331_05995.
2-Deoxy-D-ribose 1-phosphate <=> 2-Deoxy-D-ribose 5-phosphate (R02749, EC 5.4.2.7). Catalysed by phosphopentomutase: R70331_21100.
2-Deoxy-D-ribose 5-phosphate <=> D-Glyceraldehyde 3-phosphate. 2-Deoxy-D-ribose 5-phosphate <=> D-Glyceraldehyde 3-phosphate + Acetaldehyde (R01066, EC 4.1.2.4). Catalysed by deoxyribose-phosphate aldolase: R70331_27750.
2-Deoxy-D-ribose 5-phosphate <=> Deoxyribose. 2-Deoxy-D-ribose 5-phosphate + ADP <=> Deoxyribose + ATP (R02750, EC 2.7.1.15). Catalysed by ribokinase: R70331_03790.
3-Oxoacyl-[acyl-carrier protein] <=> (3R)-3-Hydroxyacyl-[acyl-carrier protein]. (3R)-3-Hydroxyacyl-[acyl-carrier protein] + NADP+ <=> 3-Oxoacyl-[acyl-carrier protein] + NADPH + H+ (R02767, EC 1.1.1.100). Catalysed by 3-oxoacyl-[acyl-carrier protein] reductase: R70331_14365, R70331_18165, R70331_24460, R70331_29545, R70331_30280.
(3R)-3-Hydroxyacyl-[acyl-carrier protein] <=> trans-2,3-Dehydroacyl-[acyl-carrier protein]. (3R)-3-Hydroxyacyl-[acyl-carrier protein] <=> trans-2,3-Dehydroacyl-[acyl-carrier protein] + H2O (R10208, EC 4.2.1.59). Catalysed by 3-hydroxyacyl-[acyl-carrier-protein] dehydratase: R70331_29280.
UDP-N-acetylmuramoyl-L-alanine <=> UDP-N-acetylmuramoyl-L-alanyl-D-glutamate. ATP + UDP-N-acetylmuramoyl-L-alanine + D-Glutamate <=> ADP + Orthophosphate + UDP-N-acetylmuramoyl-L-alanyl-D-glutamate (R02783, EC 6.3.2.9). Catalysed by UDP-N-acetylmuramoylalanine--D-glutamate ligase: murD (R70331_23445).
UDP-N-acetylmuramoyl-L-alanyl-gamma-D-glutamyl-L-lysine <=> UDPMurNAc(oyl-L-Ala-D-gamma-Glu-L-Lys-D-Ala-D-Ala). ATP + UDP-N-acetylmuramoyl-L-alanyl-gamma-D-glutamyl-L-lysine + D-Alanyl-D-alanine <=> ADP + Orthophosphate + UDPMurNAc(oyl-L-Ala-D-gamma-Glu-L-Lys-D-Ala-D-Ala) (R04573, EC 6.3.2.10). Catalysed by UDP-N-acetylmuramoyl-tripeptide--D-alanyl-D-alanine ligase: R70331_23455.
UDPMurNAc(oyl-L-Ala-D-gamma-Glu-L-Lys-D-Ala-D-Ala) <=> MurAc(oyl-L-Ala-D-gamma-Glu-L-Lys-D-Ala-D-Ala)-diphospho-undecaprenol. UDPMurNAc(oyl-L-Ala-D-gamma-Glu-L-Lys-D-Ala-D-Ala) + di-trans,poly-cis-Undecaprenyl phosphate <=> UMP + MurAc(oyl-L-Ala-D-gamma-Glu-L-Lys-D-Ala-D-Ala)-diphospho-undecaprenol (R05629, EC 2.7.8.13). Catalysed by phospho-N-acetylmuramoyl-pentapeptide-transferase: R70331_23450.
MurAc(oyl-L-Ala-D-gamma-Glu-L-Lys-D-Ala-D-Ala)-diphospho-undecaprenol <=> Undecaprenyl-diphospho-N-acetylmuramoyl-(N-acetylglucosamine)-L-alanyl-gamma-D-glutamyl-L-lysyl-D-alanyl-D-alanine. MurAc(oyl-L-Ala-D-gamma-Glu-L-Lys-D-Ala-D-Ala)-diphospho-undecaprenol + UDP-N-acetyl-alpha-D-glucosamine <=> Undecaprenyl-diphospho-N-acetylmuramoyl-(N-acetylglucosamine)-L-alanyl-gamma-D-glutamyl-L-lysyl-D-alanyl-D-alanine + UDP (R05662, EC 2.4.1.227). Catalysed by UDP-N-acetylglucosamine--N-acetylmuramyl-(pentapeptide) pyrophosphoryl-undecaprenol N-acetylglucosamine transferase: R70331_23435.
XTP <=> Xanthosine 5'-phosphate. XTP + H2O <=> Xanthosine 5'-phosphate + Diphosphate (R02720, EC 3.6.1.66). Catalysed by XTP/dITP diphosphohydrolase: R70331_16370, R70331_25150.
Pantetheine <=> Pantetheine 4'-phosphate. ATP + Pantetheine <=> ADP + Pantetheine 4'-phosphate (R02971, EC 2.7.1.33). Catalysed by type III pantothenate kinase: R70331_00320.
3-Mercaptolactate <=> Mercaptopyruvate. 3-Mercaptolactate + NAD+ <=> Mercaptopyruvate + NADH + H+ (R03104, EC 1.1.1.27). Catalysed by L-lactate dehydrogenase: ldh, R70331_16750.
UDP-N-acetylmuramoyl-L-alanine <=> UDP-N-acetylmuramate. ATP + UDP-N-acetylmuramate + L-Alanine <=> ADP + Orthophosphate + UDP-N-acetylmuramoyl-L-alanine (R03193, EC 6.3.2.8). Catalysed by UDP-N-acetylmuramate--alanine ligase: murC (R70331_24705).
O-Acetyl-L-homoserine <=> L-Cystathionine. O-Acetyl-L-homoserine + L-Cysteine <=> L-Cystathionine + Acetate (R03217, EC 2.5.1.48). Catalysed by cystathionine gamma-synthase: R70331_09330.
4-Trimethylammoniobutanal <=> 4-Trimethylammoniobutanoate. 4-Trimethylammoniobutanal + NAD+ + H2O <=> 4-Trimethylammoniobutanoate + NADH + H+ (R03283, EC 1.2.1.3). Catalysed by aldehyde dehydrogenase (NAD+): R70331_26860.
2-Carboxy-2,5-dihydro-5-oxofuran-2-acetate <=> 2-Oxo-2,3-dihydrofuran-5-acetate. 2-Carboxy-2,5-dihydro-5-oxofuran-2-acetate <=> 2-Oxo-2,3-dihydrofuran-5-acetate + CO2 (R03470, EC 4.1.1.44). Catalysed by 4-carboxymuconolactone decarboxylase: R70331_11530, R70331_15070, R70331_20590.
2',3'-Cyclic AMP <=> 3'-AMP. 2',3'-Cyclic AMP + H2O <=> 3'-AMP (R03537, EC 3.1.4.16). Catalysed by 2',3'-cyclic-nucleotide 2'-phosphodiesterase / 3'-nucleotidase: R70331_08000; 2',3'-cyclic-nucleotide 2'-phosphodiesterase / 3'-nucleotidase / 5'-nucleotidase: R70331_09345; 2',3'-cyclic-nucleotide 2'-phosphodiesterase: R70331_18110.
3'-AMP <=> Adenosine. 3'-AMP + H2O <=> Adenosine + Orthophosphate (R01562, EC 3.1.3.6). Catalysed by 2',3'-cyclic-nucleotide 2'-phosphodiesterase / 3'-nucleotidase: R70331_08000; 2',3'-cyclic-nucleotide 2'-phosphodiesterase / 3'-nucleotidase / 5'-nucleotidase: R70331_09345.
2',3'-Cyclic UMP <=> 3'-UMP. 2',3'-Cyclic UMP + H2O <=> 3'-UMP (R03538, EC 3.1.4.16). Catalysed by 2',3'-cyclic-nucleotide 2'-phosphodiesterase / 3'-nucleotidase: R70331_08000; 2',3'-cyclic-nucleotide 2'-phosphodiesterase / 3'-nucleotidase / 5'-nucleotidase: R70331_09345; 2',3'-cyclic-nucleotide 2'-phosphodiesterase: R70331_18110.
3'-UMP <=> Uridine. 3'-UMP + H2O <=> Uridine + Orthophosphate (R01877, EC 3.1.3.6). Catalysed by 2',3'-cyclic-nucleotide 2'-phosphodiesterase / 3'-nucleotidase: R70331_08000; 2',3'-cyclic-nucleotide 2'-phosphodiesterase / 3'-nucleotidase / 5'-nucleotidase: R70331_09345.
Carbamate <=> Carbamoyl phosphate. ATP + Carbamate <=> ADP + Carbamoyl phosphate (R01395, EC 6.3.5.5). Catalysed by carbamoyl-phosphate synthase large subunit: R70331_23280.
L-Selenocysteine <=> L-Alanine + Hydrogen selenide. L-Selenocysteine + Reduced acceptor <=> Hydrogen selenide + L-Alanine + Acceptor (R03599, EC 4.4.1.16). Catalysed by cysteine desulfurase / selenocysteine lyase: R70331_09850.
Glutaminyl-tRNA <=> L-Glutamine. ATP + L-Glutamine + tRNA(Gln) <=> AMP + Diphosphate + Glutaminyl-tRNA (R03652, EC 6.1.1.18). Catalysed by glutaminyl-tRNA synthetase: R70331_27905, R70331_29580.
Phylloquinone <=> Phylloquinol. Phylloquinone + NADH + H+ <=> Phylloquinol + NAD+ (R03816, EC 1.6.5.2). Catalysed by NAD(P)H dehydrogenase (quinone): R70331_22180, R70331_30495; NAD(P)H dehydrogenase (quinone): R70331_14755, R70331_16275, R70331_30485.
Glutaminyl-tRNA <=> L-Glutamyl-tRNA(Gln). Glutaminyl-tRNA + L-Glutamate + Orthophosphate + ADP <=> L-Glutamyl-tRNA(Gln) + L-Glutamine + ATP + H2O (R03905, EC 6.3.5.7). Catalysed by aspartyl-tRNA(Asn)/glutamyl-tRNA(Gln) amidotransferase subunit A: gatA (R70331_27455); aspartyl-tRNA(Asn)/glutamyl-tRNA(Gln) amidotransferase subunit B: R70331_27450; aspartyl-tRNA(Asn)/glutamyl-tRNA(Gln) amidotransferase subunit C: R70331_27460.
L-Glutamyl-tRNA(Gln) <=> L-Glutamate. ATP + L-Glutamate + tRNA(Gln) <=> AMP + Diphosphate + L-Glutamyl-tRNA(Gln) (R03651, EC 6.1.1.24). Catalysed by nondiscriminating glutamyl-tRNA synthetase: R70331_28600.
2',3'-Cyclic CMP <=> 3'-CMP. 2',3'-Cyclic CMP + H2O <=> 3'-CMP (R03929, EC 3.1.4.16). Catalysed by 2',3'-cyclic-nucleotide 2'-phosphodiesterase / 3'-nucleotidase: R70331_08000; 2',3'-cyclic-nucleotide 2'-phosphodiesterase / 3'-nucleotidase / 5'-nucleotidase: R70331_09345; 2',3'-cyclic-nucleotide 2'-phosphodiesterase: R70331_18110.
3'-CMP <=> Cytidine. 3'-CMP + H2O <=> Cytidine + Orthophosphate (R02370, EC 3.1.3.6). Catalysed by 2',3'-cyclic-nucleotide 2'-phosphodiesterase / 3'-nucleotidase: R70331_08000; 2',3'-cyclic-nucleotide 2'-phosphodiesterase / 3'-nucleotidase / 5'-nucleotidase: R70331_09345.
alpha-D-Galactosyl-(1->4)-beta-D-galactosyl-(1->4)-beta-D-glucosyl-(1<->1)-ceramide <=> Lactosylceramide. alpha-D-Galactosyl-(1->4)-beta-D-galactosyl-(1->4)-beta-D-glucosyl-(1<->1)-ceramide + H2O <=> D-Galactose + Lactosylceramide (R03618, EC 3.2.1.22). Catalysed by alpha-galactosidase: R70331_28020; alpha-galactosidase: R70331_03890, R70331_07515, R70331_07540, R70331_08265, R70331_10050, R70331_11980.
5-Hydroxyindoleacetaldehyde <=> 5-Hydroxyindoleacetate. 5-Hydroxyindoleacetaldehyde + NAD+ + H2O <=> 5-Hydroxyindoleacetate + H+ + NADH (R04903, EC 1.2.1.3). Catalysed by aldehyde dehydrogenase (NAD+): R70331_26860.
L-Selenocysteine <=> L-Selenocystathionine. O-Phosphorylhomoserine + L-Selenocysteine <=> L-Selenocystathionine + Orthophosphate (R04944, EC 2.5.1.48). Catalysed by cystathionine gamma-synthase: R70331_09330.
L-Selenocystathionine <=> Selenohomocysteine. L-Selenocystathionine + H2O <=> Selenohomocysteine + Ammonia + Pyruvate (R04941, EC 4.4.1.13). Catalysed by cysteine-S-conjugate beta-lyase: R70331_10860.
Selenohomocysteine <=> L-Selenomethionine. Selenohomocysteine + 5-Methyltetrahydropteroyltri-L-glutamate <=> L-Selenomethionine + Tetrahydropteroyltri-L-glutamate (R09365, EC 2.1.1.13, 2.1.1.14). Catalysed by 5-methyltetrahydrofolate--homocysteine methyltransferase: R70331_17170; 5-methyltetrahydropteroyltriglutamate--homocysteine methyltransferase: R70331_21720; methionine synthase / methylenetetrahydrofolate reductase (NADH): R70331_13065.
L-Selenomethionine <=> Selenomethionyl-tRNA(Met). ATP + L-Selenomethionine + tRNA(Met) <=> AMP + Diphosphate + Selenomethionyl-tRNA(Met) (R04773, EC 6.1.1.10). Catalysed by methionyl-tRNA synthetase: R70331_12750, R70331_21515.
L-Selenocysteine <=> L-Selenocystathionine. O-Succinyl-L-homoserine + L-Selenocysteine <=> L-Selenocystathionine + Succinate (R04946, EC 2.5.1.48). Catalysed by cystathionine gamma-synthase: R70331_09330.
D-Urobilinogen <=> Bilirubin beta-diglucuronide. Bilirubin beta-diglucuronide + 2 H2O + 3 Reduced acceptor <=> D-Urobilinogen + 2 D-Glucuronate + 3 Acceptor (R04979, EC 3.2.1.31). Catalysed by beta-glucuronidase: R70331_06105.
2',3'-Cyclic GMP <=> Guanosine 3'-phosphate. 2',3'-Cyclic GMP + H2O <=> Guanosine 3'-phosphate (R05135, EC 3.1.4.16). Catalysed by 2',3'-cyclic-nucleotide 2'-phosphodiesterase / 3'-nucleotidase: R70331_08000; 2',3'-cyclic-nucleotide 2'-phosphodiesterase / 3'-nucleotidase / 5'-nucleotidase: R70331_09345; 2',3'-cyclic-nucleotide 2'-phosphodiesterase: R70331_18110.
Guanosine 3'-phosphate <=> Guanosine. Guanosine 3'-phosphate + H2O <=> Guanosine + Orthophosphate (R02148, EC 3.1.3.6). Catalysed by 2',3'-cyclic-nucleotide 2'-phosphodiesterase / 3'-nucleotidase: R70331_08000; 2',3'-cyclic-nucleotide 2'-phosphodiesterase / 3'-nucleotidase / 5'-nucleotidase: R70331_09345.
trans-3-Chloroacrylic acid <=> trans-3-Chloroallyl aldehyde. trans-3-Chloroallyl aldehyde + H2O <=> trans-3-Chloroacrylic acid + 2 H+ (R05237, EC 1.2.1.3). Catalysed by aldehyde dehydrogenase (NAD+): R70331_26860.
trans-3-Chloroallyl aldehyde <=> trans-3-Chloro-2-propene-1-ol. trans-3-Chloro-2-propene-1-ol + NAD+ <=> trans-3-Chloroallyl aldehyde + NADH + H+ (R05233, EC 1.1.1.1). Catalysed by acetaldehyde dehydrogenase / alcohol dehydrogenase: R70331_21575.
trans-3-Chloro-2-propene-1-ol <=> trans-1,3-Dichloropropene. trans-1,3-Dichloropropene + H2O <=> trans-3-Chloro-2-propene-1-ol + Hydrochloric acid (R05367, EC 3.8.1.5). Catalysed by haloalkane dehalogenase: R70331_19435.
cis-3-Chloroacrylic acid <=> cis-3-Chloroallyl aldehyde. cis-3-Chloroallyl aldehyde + H2O <=> cis-3-Chloroacrylic acid + 2 H+ (R05238, EC 1.2.1.3). Catalysed by aldehyde dehydrogenase (NAD+): R70331_26860.
cis-3-Chloroallyl aldehyde <=> cis-3-Chloro-2-propene-1-ol. cis-3-Chloro-2-propene-1-ol + NAD+ <=> cis-3-Chloroallyl aldehyde + NADH + H+ (R05234, EC 1.1.1.1). Catalysed by acetaldehyde dehydrogenase / alcohol dehydrogenase: R70331_21575.
cis-3-Chloro-2-propene-1-ol <=> cis-1,3-Dichloropropene. cis-1,3-Dichloropropene + H2O <=> cis-3-Chloro-2-propene-1-ol + Hydrochloric acid (R05368, EC 3.8.1.5). Catalysed by haloalkane dehalogenase: R70331_19435.
Chloroacetic acid <=> Chloroacetaldehyde. Chloroacetaldehyde + NAD+ + H2O <=> Chloroacetic acid + NADH + H+ (R05286, EC 1.2.1.3). Catalysed by aldehyde dehydrogenase (NAD+): R70331_26860.
2-Chloroethanol <=> 1,2-Dichloroethane. 1,2-Dichloroethane + H2O <=> 2-Chloroethanol + Hydrochloric acid (R05284, EC 3.8.1.5). Catalysed by haloalkane dehalogenase: R70331_19435.
Chloroacetic acid <=> Glycolate. Chloroacetic acid + H2O <=> Glycolate + Hydrochloric acid (R05287, EC 3.8.1.2). Catalysed by 2-haloacid dehalogenase: R70331_04465.
4-Chlorocatechol <=> 5-Chloro-2-hydroxymuconic semialdehyde. 4-Chlorocatechol + Oxygen <=> 5-Chloro-2-hydroxymuconic semialdehyde (R05406, EC 1.13.11.2). Catalysed by catechol 2,3-dioxygenase: R70331_12600.
(R)-Lipoate <=> Lipoyl-AMP. ATP + (R)-Lipoate <=> Diphosphate + Lipoyl-AMP (R07770, EC 6.3.1.20). Catalysed by lipoate---protein ligase: R70331_06065.
1D-chiro-Inositol <=> 1-Keto-D-chiro-inositol. 1D-chiro-Inositol + NAD+ <=> 1-Keto-D-chiro-inositol + NADH + H+ (R09951, EC 1.1.1.369). Catalysed by myo-inositol 2-dehydrogenase / D-chiro-inositol 1-dehydrogenase: R70331_01075, R70331_29755.
scyllo-Inositol <=> 2,4,6/3,5-Pentahydroxycyclohexanone. scyllo-Inositol + NADP+ <=> 2,4,6/3,5-Pentahydroxycyclohexanone + NADPH + H+ (R09954, EC 1.1.1.-). Catalysed by scyllo-inositol 2-dehydrogenase (NADP+): R70331_03940, R70331_15400.
Linamarin <=> Acetone cyanohydrin. Linamarin + H2O <=> Acetone cyanohydrin + beta-D-Glucose (R10040, EC 3.2.1.21). Catalysed by beta-glucosidase: R70331_01010, R70331_07820, R70331_08335, R70331_08350, R70331_11695, R70331_13720, R70331_22970.
Propane-1,2-diol <=> Hydroxyacetone. Propane-1,2-diol + NAD+ <=> Hydroxyacetone + NADH + H+ (R10717, EC 1.1.1.6). Catalysed by glycerol dehydrogenase: gldA.
(S)-2-Aminobutanoate <=> 2-Oxobutanoate. (S)-2-Aminobutanoate + 2-Oxoglutarate <=> 2-Oxobutanoate + L-Glutamate (R10991, EC 2.6.1.42). Catalysed by branched-chain amino acid aminotransferase: R70331_24555.
(S)-2-Aminobutanoate <=> 2-Oxobutanoate. L-Alanine + 2-Oxobutanoate <=> Pyruvate + (S)-2-Aminobutanoate (R10992, EC 2.6.1.44). Catalysed by alanine-glyoxylate transaminase / (R)-3-amino-2-methylpropionate-pyruvate transaminase: R70331_02200.
(R)-Lipoate <=> Enzyme N6-(lipoyl)lysine. ATP + (R)-Lipoate + [Lipoyl-carrier protein]-L-lysine <=> Protein N6-(lipoyl)lysine + AMP + Diphosphate (R11143, EC 6.3.1.20). Catalysed by lipoate---protein ligase: R70331_06065.
Isomaltose <=> D-Glucose. Isomaltose + H2O <=> alpha-D-Glucose + D-Glucose (R01718, EC 3.2.1.10). Catalysed by oligo-1,6-glucosidase: R70331_09700, R70331_25190.
Oxamate <=> Oxalate. Oxamate + H2O <=> Oxalate + Ammonia (R11617, EC 3.5.1.126). Catalysed by oxamate amidohydrolase: R70331_06580.
Acyl-[acyl-carrier protein] <=> Acyl phosphate. Acyl-[acyl-carrier protein] + Orthophosphate <=> Acyl phosphate + Acyl-carrier protein (R12240, EC 2.3.1.274). Catalysed by phosphate acyltransferase: R70331_14350.
(R)-Lipoate <=> Lipoylprotein. ATP + (R)-Lipoate + Glycine cleavage system H <=> Lipoylprotein + AMP + Diphosphate (R12433, EC 6.3.1.20). Catalysed by lipoate---protein ligase: R70331_06065.
Dihydrolipoate <=> Dihydrolipoyl-AMP. ATP + Dihydrolipoate <=> Dihydrolipoyl-AMP + Diphosphate (R12434). Catalysed by lipoate---protein ligase: R70331_06065.
Daidzin <=> Daidzein. Daidzin + H2O <=> Daidzein + beta-D-Glucose (R13051, EC 3.2.1.21). Catalysed by beta-glucosidase: R70331_01010, R70331_07820, R70331_08335, R70331_08350, R70331_11695, R70331_13720, R70331_22970.
Acyl-[acyl-carrier protein] + Malonyl-[acyl-carrier protein] <=> 3-Oxoacyl-[acyl-carrier protein] + CO2 + Acyl-carrier protein (R02768, EC 2.3.1.179). Catalysed by 3-oxoacyl-[acyl-carrier-protein] synthase II: R70331_13610, R70331_14375, R70331_17595.
1,3,4,6-Tetrachloro-1,4-cyclohexadiene + H2O <=> 2,4,5-Trichloro-2,5-cyclohexadiene-1-ol + Hydrochloric acid (R05369, EC 3.8.1.5). Catalysed by haloalkane dehalogenase: R70331_19435.
2,4,5-Trichloro-2,5-cyclohexadiene-1-ol + H2O <=> 2,5-Dichloro-2,5-cyclohexadiene-1,4-diol + Hydrochloric acid (R05370, EC 3.8.1.5). Catalysed by haloalkane dehalogenase: R70331_19435.

## Other genes on the map
R70331_29365: ATP synthase F0 subunit A [K02108]
R70331_29355: ATP synthase F0F1 subunit B [K02109]
R70331_29360: ATP synthase F0F1 subunit C [K02110]
R70331_29345: ATP F0F1 synthase subunit alpha [K02111; EC 7.1.2.2, 7.2.2.1]
R70331_29335: ATP F0F1 synthase subunit beta [K02112; EC 7.1.2.2, 7.2.2.1]
R70331_29350: ATP synthase F0F1 subunit delta [K02113]
R70331_29330: ATP synthase F1 subunit epsilon [K02114]
R70331_29340: ATP F0F1 synthase subunit gamma [K02115]
R70331_02330: quinol oxidase subunit 1 [K02274; EC 7.1.1.9]
R70331_02325: cytochrome B [K02275; EC 7.1.1.9]
R70331_02335: cytochrome B oxidoreductase [K02276; EC 7.1.1.9]
R70331_02340: cytochrome C oxidase subunit IV [K02277; EC 7.1.1.9]
R70331_24470: fucose isomerase [K02431; EC 5.1.3.29]
R70331_25840: glucosamine-6-phosphate deaminase [K02564; EC 3.5.99.6]
R70331_02220: 6-phosphogluconate dehydrogenase [K03885; EC 1.6.5.9]
R70331_12565: pyridine nucleotide-disulfide oxidoreductase [K03885; EC 1.6.5.9]
R70331_26280: NADH dehydrogenase [K03885; EC 1.6.5.9]
R70331_20300: 2Fe-2S ferredoxin [K03886; EC 7.1.1.8]
R70331_20295: cytochrome b6 [K03887; EC 7.1.1.8]
R70331_20290: menaquinol-cytochrome C reductase [K03888; EC 7.1.1.8]
R70331_00415: peptidase M15 [K07258; EC 3.4.16.4]
R70331_20670: peptidase M15 [K07258; EC 3.4.16.4]
R70331_20990: D-alanyl-D-alanine carboxypeptidase [K07258; EC 3.4.16.4]
R70331_12460: peptidase M15 [K07260; EC 3.4.17.14]
R70331_29655: peptidase M15 [K07260; EC 3.4.17.14]
R70331_23465: stage V sporulation protein D [K08384]
R70331_23470: stage V sporulation protein D [K08724]
R70331_02460: aminotransferase [K08969; EC 2.6.1.117]
R70331_29455: phytoene dehydrogenase [K10210; EC 1.14.99.44]
R70331_17320: penicillin-binding protein [K12555; EC 2.4.99.28, 3.4.16.4]
R70331_00545: carboxypeptidase [K21464; EC 2.4.99.28, 3.4.16.4]
R70331_04160: cell division protein FtsI [K21465]

## Modules complete in this genome
Lysine biosynthesis, DAP dehydrogenase pathway, aspartate => lysine (M00526)
Lysine biosynthesis, DAP aminotransferase pathway, aspartate => lysine (M00527)
Valine/isoleucine biosynthesis, pyruvate => valine / 2-oxobutanoate => isoleucine (M00019)
Serine biosynthesis, glycerate-3P => serine (M00020)
Cysteine biosynthesis, serine => cysteine (M00021)
Shikimate pathway, phosphoenolpyruvate + erythrose-4P => chorismate (M00022)
Riboflavin biosynthesis, plants and bacteria, GTP => riboflavin/FMN/FAD (M00125)
Tetrahydrofolate biosynthesis, GTP => THF (M00126)
C10-C20 isoprenoid biosynthesis, bacteria (M00364)
Histidine biosynthesis, PRPP => histidine (M00026)
Ornithine biosynthesis, glutamate => ornithine (M00028)
De novo purine biosynthesis, PRPP + glutamine => IMP (M00048)
Adenine ribonucleotide biosynthesis, IMP => ADP,ATP (M00049)
Guanine ribonucleotide biosynthesis, IMP => GDP,GTP (M00050)
Pyrimidine ribonucleotide biosynthesis, UMP => UDP/UTP,CDP/CTP (M00052)
Deoxyribonucleotide biosynthesis, ADP/GDP/CDP/UDP => dATP/dGTP/dCTP/dUTP (M00053)
beta-Oxidation, acyl-CoA synthesis (M00086)
Glucuronate degradation, glucuronate => pyruvate + glyceraldehyde-3P (M00061)
C1-unit interconversion, prokaryotes (M00140)
Formaldehyde assimilation, ribulose monophosphate pathway (M00345)
Citrate cycle, first carbon oxidation, oxaloacetate => 2-oxoglutarate (M00010)
Citrate cycle, second carbon oxidation, 2-oxoglutarate => oxaloacetate (M00011)
Glycolysis, core module involving three-carbon compounds (M00002)
Pentose phosphate pathway (Pentose phosphate cycle) (M00004)
PRPP biosynthesis, ribose-5P => PRPP (M00005)
Pentose phosphate pathway, oxidative phase, glucose-6P => ribulose-5P (M00006)
Glycolysis (Embden-Meyerhof pathway), glucose => pyruvate (M00001)
NAD biosynthesis, aspartate => quinolinate => NAD (M00115)
Pantothenate biosynthesis, valine/L-aspartate => pantothenate (M00119)
Pentose phosphate pathway, non-oxidative phase, fructose-6P => ribose-5P (M00007)
Citrate cycle (TCA cycle, Krebs cycle) (M00009)
Proline biosynthesis, glutamate => proline (M00015)
Methionine biosynthesis, aspartate => homoserine => methionine (M00017)
Threonine biosynthesis, aspartate => homoserine => threonine (M00018)
Coenzyme A biosynthesis, pantothenate => CoA (M00120)
C5 isoprenoid biosynthesis, non-mevalonate pathway (M00096)
Assimilatory sulfate reduction, sulfate => H2S (M00176)
Cytochrome bc1 complex respiratory unit (M00151)
Cytochrome c oxidase, prokaryotes (M00155)
UDP-Glc biosynthesis, Glc => UDP-Glc (M00549)
Glycine cleavage system (M00621)
Galactose degradation, Leloir pathway, galactose => alpha-D-glucose-1P (M00632)
Cytochrome aa3-600 menaquinol oxidase (M00416)
UDP-Gal biosynthesis, Gal => UDP-Gal (M00554)
Isoleucine biosynthesis, threonine => 2-oxobutanoate => isoleucine (M00570)
Galacturonate degradation, bacteria, galacturonate => pyruvate + glyceraldehyde-3P (M00631)
F-type ATPase, prokaryotes and chloroplasts (M00157)
Phosphate acetyltransferase-acetate kinase pathway, acetyl-CoA => acetate (M00579)
Pentose phosphate pathway, archaea, fructose-6P => ribose-5P (M00580)
Leucine biosynthesis, 2-oxoisovalerate => 2-oxoisocaproate (M00432)
Fatty acid biosynthesis, initiation (M00082)
Fatty acid biosynthesis, elongation (M00083)
CAM (Crassulacean acid metabolism), dark (M00168)
Pyruvate oxidation, pyruvate => acetyl-CoA (M00307)
Phosphatidylethanolamine (PE) biosynthesis, PA => PS => PE (M00093)
Nitrogen fixation, nitrogen => ammonia (M00175)
Arginine biosynthesis, ornithine => arginine (M00844)
dTDP-L-Rha biosynthesis, Glc-1P => dTDP-L-Rha (M00793)
Glycogen biosynthesis, glucose-1P => glycogen/starch (M00854)
Molybdenum cofactor biosynthesis, GTP => molybdenum cofactor (M00880)
Pyrimidine deoxyribonucleotide biosynthesis, UDP => dTTP (M00938)
Heme biosynthesis, bacteria, glutamyl-tRNA => coproporphyrin III => heme (M00926)
UDP-GlcNAc biosynthesis, prokaryotes, Fru-6P => UDP-GlcNAc (M00909)
Pyridoxal phosphate biosynthesis, R5P + glyceraldehyde-3P + glutamine => pyridoxal-P (M00916)
Thiamine salvage pathway, HMP/HET => TMP (M00899)
UDP-MurNAc biosynthesis, Fru-6P => UDP-MurNAc (M00995)
PreQ1 biosynthesis, GTP => 7-Aminomethyl-7-deazaguanine (M00988)
UDP-Galf biosynthesis, UDP-Glc => UDP-Galf (M01004)

## Related pathways
Glycolysis / Gluconeogenesis; Citrate cycle (TCA cycle); Pentose phosphate pathway; Pentose and glucuronate interconversions; Fructose and mannose metabolism; Galactose metabolism; Ascorbate and aldarate metabolism; Fatty acid biosynthesis; Fatty acid degradation; Mycolic acid biosynthesis; Ubiquinone and other terpenoid-quinone biosynthesis; Oxidative phosphorylation; Arginine biosynthesis; Purine metabolism; Pyrimidine metabolism; Alanine, aspartate and glutamate metabolism; Glycine, serine and threonine metabolism; Monobactam biosynthesis; Cysteine and methionine metabolism; Valine, leucine and isoleucine degradation; Valine, leucine and isoleucine biosynthesis; Lysine biosynthesis; Lysine degradation; Arginine and proline metabolism; Carbapenem biosynthesis; Histidine metabolism; Tyrosine metabolism; Phenylalanine metabolism; Chlorocyclohexane and chlorobenzene degradation; Benzoate degradation; Tryptophan metabolism; Phenylalanine, tyrosine and tryptophan biosynthesis; Novobiocin biosynthesis; Phenazine biosynthesis; beta-Alanine metabolism; Taurine and hypotaurine metabolism; Selenocompound metabolism; Cyanoamino acid metabolism; D-Amino acid metabolism; Glutathione metabolism; Starch and sucrose metabolism; Other glycan degradation; Other types of O-glycan biosynthesis; Mannose type O-glycan biosynthesis; Amino sugar and nucleotide sugar metabolism; Streptomycin biosynthesis; Polyketide sugar unit biosynthesis; Acarbose and validamycin biosynthesis; O-Antigen nucleotide sugar biosynthesis; O-Antigen repeat unit biosynthesis; Exopolysaccharide biosynthesis; Peptidoglycan biosynthesis; Teichoic acid biosynthesis; Glycerolipid metabolism; Inositol phosphate metabolism; Glycerophospholipid metabolism; Sphingolipid metabolism; Pyruvate metabolism; Dioxin degradation; Xylene degradation; Chloroalkane and chloroalkene degradation; Naphthalene degradation; Aminobenzoate degradation; Glyoxylate and dicarboxylate metabolism; Nitrotoluene degradation; Propanoate metabolism; Styrene degradation; Butanoate metabolism; C5-Branched dibasic acid metabolism; One carbon pool by folate; Methane metabolism; Carbon fixation by Calvin cycle; Other carbon fixation pathways; Thiamine metabolism; Riboflavin metabolism; Vitamin B6 metabolism; Nicotinate and nicotinamide metabolism; Pantothenate and CoA biosynthesis; Biotin metabolism; Lipoic acid metabolism; Folate biosynthesis; Porphyrin metabolism; Terpenoid backbone biosynthesis; Carotenoid biosynthesis; Nitrogen metabolism; Sulfur metabolism; Degradation of flavonoids; Biosynthesis of various plant secondary metabolites
